C_acetobutylicum (DriesClose/Validation-PaRMMoSaHN): bisabolene biosynthesis (engineered)
Organism: an organism or community that the file does not name
4 reactions and 1 gene.

1. Isopentenyl-diphosphate delta3-delta2-isomerase, EC 5.3.3.2
   Isopentenyldiphosphate ⇌ DMAPP  (cytosol)
   KEGG R01123; MetaNetX MNXR100796

2. Dimethylallyl-diphosphate:isopentenyl-diphosphate, EC 2.5.1.1
   Isopentenyldiphosphate + DMAPP ⇌ PPi + H+ + Geranyldiphosphate  (cytosol)
   Genes: BCPNCO_10685
   KEGG R01658; MetaNetX MNXR97512

3. Geranyl-diphosphate:isopentenyl-diphosphate geranyltrans-transferase, EC 2.5.1.10
   Isopentenyldiphosphate + Geranyldiphosphate → PPi + H+ + Farnesyldiphosphate  (cytosol)
   Genes: BCPNCO_10685
   KEGG R02003; MetaNetX MNXR99634

4. Isopentenyl phosphate isomerase, EC 5.3.3.2
   Isopentenyl phosphate ⇌ DMAP  (cytosol)